Organism: Homo sapiens
Category: Metabolic

Description
A triglyceride (TG, triacylglycerol, TAG, or triacylglyceride) is an ester derived from glycerol and three fatty acids. Triglycerides are the main constituents of body fat in humans and other animals, as well as vegetable fat. They are also present in the blood to enable the bidirectional transference of adipose fat and blood glucose from the liver, and are a major component of human skin oils. (Wikipedia) De novo biosynthesis of triglycerides is also known as the phosphatidic acid pathway, and it is mainly associated with the liver and adipose tissue. All membrane-localized enzymes are coloured dark green in the image. First, dihydroxyacetone phosphate (or glycerone phosphate) from glycolysis is used by the cytosolic enzyme glycerol-3-phosphate dehydrogenase [NAD(+)] to synthesize sn-glycerol 3-phosphate. Second, the mitochondrial outer membrane enzyme glycerol-3-phosphate acyltransferase esterifies an acyl-group to the sn-1 position of sn-glycerol 3-phosphate to form 1-acyl-sn-glycerol 3-phosphate (lysophosphatidic acid or LPA). The next three steps are localized to the endoplasmic reticulum membrane. The enzyme 1-acyl-sn-glycerol-3-phosphate acyltransferase converts LPA into phosphatidic acid (1,2-diacyl-sn-glycerol 3-phosphate) by esterifying an acyl-group to the sn-2 position of the glycerol backbone. Next, magnesium-dependent phosphatidate phosphatase catalyzes the conversion of phosphatidic acid into diacylglycerol. Last, the enzyme diacylglycerol O-acyltransferase synthesizes triacylglycerol from diacylglycerol and a fatty acyl-CoA.

Steps
1. NADH + Dihydroxyacetone phosphate + Hydrogen Ion => NAD + Glycerol 3-phosphate; catalysed by Glycerol-3-phosphate dehydrogenase [NAD(+)], cytoplasmic (GPD1)
2. Stearoyl-CoA + Glycerol 3-phosphate => Coenzyme A + LPA(18:0/0:0); catalysed by Glycerol-3-phosphate acyltransferase 1, mitochondrial (GPAM)
3. LPA(18:0/0:0) + Stearidonoyl-CoA => Coenzyme A + PA(18:0/18:4(6Z,9Z,12Z,15Z)); catalysed by 1-acyl-sn-glycerol-3-phosphate acyltransferase alpha (AGPAT1)
4. Water + PA(18:0/18:4(6Z,9Z,12Z,15Z)) => DG(18:0/18:4(6Z,9Z,12Z,15Z)/0:0) + Phosphate; catalysed by Phosphatidate phosphatase LPIN1 (LPIN1)
5. Clupanodonoyl-CoA + DG(18:0/18:4(6Z,9Z,12Z,15Z)/0:0) => Coenzyme A + TG(18:0/18:4(6Z,9Z,12Z,15Z)/22:5(7Z,10Z,13Z,16Z,19Z)); catalysed by Diacylglycerol O-acyltransferase 1 (DGAT1)

Linked pathways
Glycolysis via Dihydroxyacetone phosphate

Proteins
Glycerol-3-phosphate acyltransferase 1, mitochondrial (GPAM, Q9HCL2); Glycerol-3-phosphate dehydrogenase [NAD(+)], cytoplasmic (GPD1, P21695); 1-acyl-sn-glycerol-3-phosphate acyltransferase alpha (AGPAT1, Q99943); Diacylglycerol O-acyltransferase 1 (DGAT1, O75907); Phosphatidate phosphatase LPIN1 (LPIN1, Q14693)

Metabolites
Clupanodonoyl-CoA; Coenzyme A; DG(18:0/18:4(6Z,9Z,12Z,15Z)/0:0); Dihydroxyacetone phosphate; Glycerol 3-phosphate; Hydrogen Ion; LPA(18:0/0:0); NAD; NADH; PA(18:0/18:4(6Z,9Z,12Z,15Z)); Phosphate; Stearidonoyl-CoA; Stearoyl-CoA; TG(18:0/18:4(6Z,9Z,12Z,15Z)/22:5(7Z,10Z,13Z,16Z,19Z)); Water

References
PMID 18238778, PMID 21873652, PMID 16214399, PMID 8944226, PMID 24549054, PMID 7772607, PMID 14702039, PMID 17974005

Pathway: De Novo Triacylglycerol Biosynthesis TG(18:0/18:4(6Z,9Z,12Z,15Z)/22:5(7Z,10Z,13Z,16Z,19Z)) (SMP0018765, PW019640)